Pathway: Glycine, serine and threonine metabolism - Geobacter sp. SVR
KEGG pathway gev00260
Organism: Geobacter sp. SVR (Prokaryotes > Bacteria > Thermodesulfobacteriota > Geobacter)
Derived from the reference map by orthology, which does not show that the pathway is active here.
Class: Metabolism > Amino acid metabolism

Glycine cleavage system (module M00621, complete in this genome)
1. Glycine + Lipoylprotein <=> [Protein]-S8-aminomethyldihydrolipoyllysine + CO2 (R03425, EC 1.4.4.2). Catalysed by glycine cleavage system P protein (glycine dehydrogenase) subunit 1: gcvPA (GSVR_29150); glycine cleavage system P protein (glycine dehydrogenase) subunit 2: gcvP2 (GSVR_29140).
2. [Protein]-S8-aminomethyldihydrolipoyllysine + Tetrahydrofolate <=> Dihydrolipoylprotein + 5,10-Methylenetetrahydrofolate + Ammonia (R04125, EC 2.1.2.10). Catalysed by glycine cleavage system T protein (aminomethyltransferase): gcvT (GSVR_29170).
3. Dihydrolipoylprotein => Lipoylprotein. Dihydrolipoylprotein + NAD+ <=> Lipoylprotein + NADH + H+ (R03815, EC 1.8.1.4). Catalysed by dihydrolipoyl dehydrogenase: lpdA-1 (GSVR_18120).
4. From the substrate of step 2: Glycine + Tetrahydrofolate => Ammonia + 5,10-Methylenetetrahydrofolate. Glycine + Tetrahydrofolate + NAD+ <=> 5,10-Methylenetetrahydrofolate + Ammonia + CO2 + NADH + H+ (R01221, EC 1.4.1.27). Catalysed by glycine cleavage system P protein (glycine dehydrogenase) subunit 1: gcvPA; glycine cleavage system P protein (glycine dehydrogenase) subunit 2: gcvP2; dihydrolipoyl dehydrogenase: lpdA-1; glycine cleavage system T protein (aminomethyltransferase): gcvT; glycine cleavage system H protein: gcvH-2 (GSVR_25830), gcvH-1 (GSVR_29160).

Threonine biosynthesis, aspartate => homoserine => threonine (module M00018, partly present)
1. L-Aspartate => 4-Phospho-L-aspartate. ATP + L-Aspartate <=> ADP + 4-Phospho-L-aspartate (R00480, EC 2.7.2.4). Catalysed by aspartate kinase: GSVR_28220.
2. 4-Phospho-L-aspartate => L-Aspartate 4-semialdehyde. L-Aspartate 4-semialdehyde + Orthophosphate + NADP+ <=> 4-Phospho-L-aspartate + NADPH + H+ (R02291, EC 1.2.1.11). Catalysed by aspartate-semialdehyde dehydrogenase: asd (GSVR_42060).
3. L-Aspartate 4-semialdehyde <=> L-Homoserine. L-Homoserine + NAD+ <=> L-Aspartate 4-semialdehyde + NADH + H+ (R01773, EC 1.1.1.3). Catalysed by homoserine dehydrogenase: hom (GSVR_12750). Alternatively: L-Homoserine + NADP+ <=> L-Aspartate 4-semialdehyde + NADPH + H+ (R01775, EC 1.1.1.3). Catalysed by homoserine dehydrogenase: hom.
4. L-Homoserine => O-Phospho-L-homoserine. Reaction R01771. No gene is listed for this step.
5. O-Phospho-L-homoserine => L-Threonine. O-Phospho-L-homoserine + H2O <=> L-Threonine + Orthophosphate (R01466, EC 4.2.3.1). Catalysed by threonine synthase: thrC (GSVR_18970).

Further reactions
- Glycine <=> L-Serine. 5,10-Methylenetetrahydrofolate + Glycine + H2O <=> Tetrahydrofolate + L-Serine (R00945, EC 2.1.2.1). Catalysed by glycine hydroxymethyltransferase: glyA (GSVR_22280).
- L-Serine => Pyruvate. L-Serine <=> Pyruvate + Ammonia (R00220, EC 4.3.1.19). Catalysed by threonine dehydratase: tdcB (GSVR_43070).
- 3-Phospho-D-glycerate <=> 3-Phosphonooxypyruvate. 3-Phospho-D-glycerate + NAD+ <=> 3-Phosphonooxypyruvate + NADH + H+ (R01513, EC 1.1.1.95). Catalysed by D-3-phosphoglycerate dehydrogenase / 2-oxoglutarate reductase: serA (GSVR_24980).
- L-Threonine <=> Glycine. L-Threonine <=> Glycine + Acetaldehyde (R00751, EC 4.1.2.48). Catalysed by threonine aldolase: ltaA (GSVR_11600), ltaE (GSVR_41870).
- Glycine <=> L-2-Amino-3-oxobutanoic acid. Acetyl-CoA + Glycine <=> CoA + L-2-Amino-3-oxobutanoic acid (R00371, EC 2.3.1.29). Catalysed by glycine C-acetyltransferase: bioF (GSVR_20840).
- Glycine <=> L-Allothreonine. L-Allothreonine <=> Glycine + Acetaldehyde (R06171, EC 4.1.2.48). Catalysed by threonine aldolase: ltaA, ltaE.
- L-Threonine => 2-Oxobutanoate. L-Threonine <=> 2-Oxobutanoate + Ammonia (R00996, EC 4.3.1.19). Catalysed by threonine dehydratase: tdcB.
- L-Serine => Phosphatidylserine. CDP-diacylglycerol + L-Serine <=> CMP + Phosphatidylserine (R01800, EC 2.7.8.8). Catalysed by CDP-diacylglycerol---serine O-phosphatidyltransferase: pssA (GSVR_27980).
- L-Serine => L-Tryptophan. L-Serine + Indoleglycerol phosphate <=> L-Tryptophan + D-Glyceraldehyde 3-phosphate + H2O (R02722, EC 4.2.1.20). Catalysed by tryptophan synthase alpha chain: trpA (GSVR_12930); tryptophan synthase beta chain: trpB_1 (GSVR_12710); tryptophan synthase beta chain: trpB_2 (GSVR_12740).
- D-Glycerate <=> Hydroxypyruvate. D-Glycerate + NAD+ <=> Hydroxypyruvate + NADH + H+ (R01388, EC 1.1.1.29). Catalysed by glycerate dehydrogenase: hprA (GSVR_30100).
- D-Glycerate => 2-Phospho-D-glycerate. D-Glycerate + ATP <=> 2-Phospho-D-glycerate + ADP (R08572, EC 2.7.1.165). Catalysed by glycerate 2-kinase: glxK (GSVR_08870).
- 2-Phospho-D-glycerate <=> 3-Phospho-D-glycerate (R01518, EC 5.4.2.12). Catalysed by 2,3-bisphosphoglycerate-independent phosphoglycerate mutase: gpmI (GSVR_44010); 2,3-bisphosphoglycerate-independent phosphoglycerate mutase: apgM (GSVR_14670).

Modules complete in this genome
- Glycine cleavage system (M00621)
